MAG9 (Sahak212/metabolic_models): Entner-Doudoroff pathway II (non-phosphorylative)
Organism: an organism or community that the file does not name
12 reactions and 7 genes.

reaction | equation | compartment | EC | gene rule | PMID
rxn01121_c0: D-gluconate hydro-lyase (2-dehydro-3-deoxy-D-gluconate-forming) | GLCN -> H2O + 2-keto-3-deoxygluconate | cytosol | 4.2.1.140, 4.2.1.39 | contig_422_pilon_pilon_127445_129121 | -
rxn02936_c0: 3-Phospho-D-erythronate hydro-lyase | 3-Phospho-D-erythronate <-> H2O + Phosphoenol-4-deoxy-3-tetrulosonate | cytosol | 4.2.1.11 | contig_201_pilon_pilon_211132_212382 or contig_422_pilon_pilon_76864_78099 | -
rxn08647_c0: ATP:(R)-glycerate 2-phosphotransferase | ATP + Glycerate -> H+ + ADP + 2-Phospho-D-glycerate | cytosol | 2.7.1.31 | contig_422_pilon_pilon_79319_80602 or scaffold_413_pilon_pilon_24909_23791 | -
rxn00459_c0: 2-phospho-D-glycerate hydro-lyase (phosphoenolpyruvate-forming) | 2-Phospho-D-glycerate <-> H2O + Phosphoenolpyruvate | cytosol | 4.2.1.11 | contig_201_pilon_pilon_211132_212382 or contig_422_pilon_pilon_76864_78099 | -
rxn00148_c0: ATP:pyruvate 2-O-phosphotransferase | H+ + ADP + Phosphoenolpyruvate -> Pyruvate + ATP | cytosol | 2.7.1.40 | contig_201_pilon_pilon_358197_359945 or contig_422_pilon_pilon_75259_73529 | -
rxn00304_c0: GTP:pyruvate 2-O-phosphotransferase | H+ + Phosphoenolpyruvate + GDP -> Pyruvate + GTP | cytosol | 2.7.1.40 | contig_201_pilon_pilon_358197_359945 or contig_422_pilon_pilon_75259_73529 | -
rxn00411_c0: CTP:pyruvate 2-O-phosphotransferase | H+ + Phosphoenolpyruvate + CDP -> Pyruvate + CTP | cytosol | 2.7.1.40 | contig_201_pilon_pilon_358197_359945 or contig_422_pilon_pilon_75259_73529 | -
rxn00460_c0: UTP:pyruvate 2-O-phosphotransferase | H+ + UDP + Phosphoenolpyruvate -> Pyruvate + UTP | cytosol | 2.7.1.40 | contig_201_pilon_pilon_358197_359945 or contig_422_pilon_pilon_75259_73529 | -
rxn00517_c0: ITP:pyruvate 2-O-phosphotransferase | H+ + Phosphoenolpyruvate + IDP -> Pyruvate + ITP | cytosol | 2.7.1.40 | contig_201_pilon_pilon_358197_359945 or contig_422_pilon_pilon_75259_73529 | -
rxn00840_c0: dATP:pyruvate 2-O-phosphotransferase | H+ + Phosphoenolpyruvate + dADP -> Pyruvate + dATP | cytosol | 2.7.1.40 | contig_201_pilon_pilon_358197_359945 or contig_422_pilon_pilon_75259_73529 | -
rxn01354_c0: dGTP:pyruvate 2-O-phosphotransferase | H+ + Phosphoenolpyruvate + dGDP -> Pyruvate + dGTP | cytosol | 2.7.1.40 | contig_201_pilon_pilon_358197_359945 or contig_422_pilon_pilon_75259_73529 | -
rxn01667_c0: NTP:pyruvate O2-phosphotransferase | H+ + Phosphoenolpyruvate + NDP -> Pyruvate + NTP | cytosol | 2.7.1.40 | contig_201_pilon_pilon_358197_359945 or contig_422_pilon_pilon_75259_73529 | -